Fatty acid metabolism - Mucilaginibacter sp. PAMC 26640
KEGG pathway mup01212
Organism: Mucilaginibacter sp. PAMC 26640 (Prokaryotes > Bacteria > Bacteroidota > Mucilaginibacter)
The steps and any description are KEGG's general ones. This genome's genes are matched to them by orthology.
Class: Pathway map

[Fatty acid biosynthesis, elongation (module M00083, complete in this genome)]
1) Acetyl-[acyl-carrier protein] + Malonyl-[acyl-carrier protein] => Acetoacetyl-[acp]. Acetyl-[acyl-carrier protein] + Malonyl-[acyl-carrier protein] <=> Acetoacetyl-[acp] + CO2 + Acyl-carrier protein (R04355, EC 2.3.1.179, 2.3.1.41). Catalysed by 3-oxoacyl-[acyl-carrier-protein] synthase I: A0256_07480; 3-oxoacyl-[acyl-carrier-protein] synthase II: A0256_02840, A0256_07490, A0256_07550, A0256_14945.
2) Acetoacetyl-[acp] => (3R)-3-Hydroxybutanoyl-[acyl-carrier protein]. (3R)-3-Hydroxybutanoyl-[acyl-carrier protein] + NADP+ <=> Acetoacetyl-[acp] + NADPH + H+ (R04533, EC 1.1.1.100). Catalysed by 3-oxoacyl-[acyl-carrier protein] reductase: A0256_00830, A0256_02790, A0256_10860, A0256_22195, A0256_23815, A0256_23885.
3) (3R)-3-Hydroxybutanoyl-[acyl-carrier protein] => But-2-enoyl-[acyl-carrier protein]. (3R)-3-Hydroxybutanoyl-[acyl-carrier protein] <=> But-2-enoyl-[acyl-carrier protein] + H2O (R04428, EC 4.2.1.59). Catalysed by 3-hydroxyacyl-[acyl-carrier-protein] dehydratase: A0256_07545, A0256_23825; UDP-3-O-[3-hydroxymyristoyl] N-acetylglucosamine deacetylase / 3-hydroxyacyl-[acyl-carrier-protein] dehydratase: A0256_05940.
4) But-2-enoyl-[acyl-carrier protein] => Butyryl-[acp]. Butyryl-[acp] + NAD+ <=> But-2-enoyl-[acyl-carrier protein] + NADH + H+ (R04429, EC 1.3.1.9). Catalysed by enoyl-[acyl-carrier protein] reductase I: A0256_02380. Alternatively: Butyryl-[acp] + NADP+ <=> But-2-enoyl-[acyl-carrier protein] + NADPH + H+ (R04430, EC 1.3.1.10, 1.3.1.104). Catalysed by enoyl-[acyl-carrier protein] reductase I: A0256_02380; enoyl-[acyl-carrier protein] reductase III: A0256_07540.
5) Butyryl-[acp] + Malonyl-[acyl-carrier protein] => 3-Oxohexanoyl-[acp]. Butyryl-[acp] + Malonyl-[acyl-carrier protein] <=> 3-Oxohexanoyl-[acp] + CO2 + Acyl-carrier protein (R04952, EC 2.3.1.179, 2.3.1.41). Catalysed by 3-oxoacyl-[acyl-carrier-protein] synthase I: A0256_07480; 3-oxoacyl-[acyl-carrier-protein] synthase II: A0256_02840, A0256_07490, A0256_07550, A0256_14945.
6) 3-Oxohexanoyl-[acp] => (3R)-3-Hydroxyhexanoyl-[acyl-carrier protein]. (3R)-3-Hydroxyhexanoyl-[acyl-carrier protein] + NADP+ <=> 3-Oxohexanoyl-[acp] + NADPH + H+ (R04953, EC 1.1.1.100). Catalysed by 3-oxoacyl-[acyl-carrier protein] reductase: A0256_00830, A0256_02790, A0256_10860, A0256_22195, A0256_23815, A0256_23885.
7) (3R)-3-Hydroxyhexanoyl-[acyl-carrier protein] => trans-Hex-2-enoyl-[acp]. (3R)-3-Hydroxyhexanoyl-[acyl-carrier protein] <=> trans-Hex-2-enoyl-[acp] + H2O (R04954, EC 4.2.1.59). Catalysed by 3-hydroxyacyl-[acyl-carrier-protein] dehydratase: A0256_07545, A0256_23825; UDP-3-O-[3-hydroxymyristoyl] N-acetylglucosamine deacetylase / 3-hydroxyacyl-[acyl-carrier-protein] dehydratase: A0256_05940.
8) trans-Hex-2-enoyl-[acp] => Hexanoyl-[acp]. Hexanoyl-[acp] + NAD+ <=> trans-Hex-2-enoyl-[acp] + NADH + H+ (R04955, EC 1.3.1.9). Catalysed by enoyl-[acyl-carrier protein] reductase I: A0256_02380. Alternatively: Hexanoyl-[acp] + NADP+ <=> trans-Hex-2-enoyl-[acp] + NADPH + H+ (R04956, EC 1.3.1.10, 1.3.1.104). Catalysed by enoyl-[acyl-carrier protein] reductase I: A0256_02380; enoyl-[acyl-carrier protein] reductase III: A0256_07540.
9) Hexanoyl-[acp] + Malonyl-[acyl-carrier protein] => 3-Oxooctanoyl-[acp]. Hexanoyl-[acp] + Malonyl-[acyl-carrier protein] <=> 3-Oxooctanoyl-[acp] + CO2 + Acyl-carrier protein (R04957, EC 2.3.1.179, 2.3.1.41). Catalysed by 3-oxoacyl-[acyl-carrier-protein] synthase I: A0256_07480; 3-oxoacyl-[acyl-carrier-protein] synthase II: A0256_02840, A0256_07490, A0256_07550, A0256_14945.
10) 3-Oxooctanoyl-[acp] => (3R)-3-Hydroxyoctanoyl-[acyl-carrier protein]. (3R)-3-Hydroxyoctanoyl-[acyl-carrier protein] + NADP+ <=> 3-Oxooctanoyl-[acp] + NADPH + H+ (R04536, EC 1.1.1.100). Catalysed by 3-oxoacyl-[acyl-carrier protein] reductase: A0256_00830, A0256_02790, A0256_10860, A0256_22195, A0256_23815, A0256_23885.
11) (3R)-3-Hydroxyoctanoyl-[acyl-carrier protein] => trans-Oct-2-enoyl-[acp]. (3R)-3-Hydroxyoctanoyl-[acyl-carrier protein] <=> trans-Oct-2-enoyl-[acp] + H2O (R04537, EC 4.2.1.59). Catalysed by 3-hydroxyacyl-[acyl-carrier-protein] dehydratase: A0256_07545, A0256_23825; UDP-3-O-[3-hydroxymyristoyl] N-acetylglucosamine deacetylase / 3-hydroxyacyl-[acyl-carrier-protein] dehydratase: A0256_05940.
12) trans-Oct-2-enoyl-[acp] => Octanoyl-[acp]. Octanoyl-[acp] + NAD+ <=> trans-Oct-2-enoyl-[acp] + NADH + H+ (R04958, EC 1.3.1.9). Catalysed by enoyl-[acyl-carrier protein] reductase I: A0256_02380. Alternatively: Octanoyl-[acp] + NADP+ <=> trans-Oct-2-enoyl-[acp] + NADPH + H+ (R04959, EC 1.3.1.10, 1.3.1.104). Catalysed by enoyl-[acyl-carrier protein] reductase I: A0256_02380; enoyl-[acyl-carrier protein] reductase III: A0256_07540.
13) Octanoyl-[acp] + Malonyl-[acyl-carrier protein] => 3-Oxodecanoyl-[acp]. Octanoyl-[acp] + Malonyl-[acyl-carrier protein] <=> 3-Oxodecanoyl-[acp] + CO2 + Acyl-carrier protein (R04960, EC 2.3.1.179, 2.3.1.41). Catalysed by 3-oxoacyl-[acyl-carrier-protein] synthase I: A0256_07480; 3-oxoacyl-[acyl-carrier-protein] synthase II: A0256_02840, A0256_07490, A0256_07550, A0256_14945.
14) 3-Oxodecanoyl-[acp] => (3R)-3-Hydroxydecanoyl-[acyl-carrier protein]. (3R)-3-Hydroxydecanoyl-[acyl-carrier protein] + NADP+ <=> 3-Oxodecanoyl-[acp] + NADPH (R04534, EC 1.1.1.100). Catalysed by 3-oxoacyl-[acyl-carrier protein] reductase: A0256_00830, A0256_02790, A0256_10860, A0256_22195, A0256_23815, A0256_23885.
15) (3R)-3-Hydroxydecanoyl-[acyl-carrier protein] => trans-Dec-2-enoyl-[acp]. (3R)-3-Hydroxydecanoyl-[acyl-carrier protein] <=> trans-Dec-2-enoyl-[acp] + H2O (R04535, EC 4.2.1.59). Catalysed by 3-hydroxyacyl-[acyl-carrier-protein] dehydratase: A0256_07545, A0256_23825; UDP-3-O-[3-hydroxymyristoyl] N-acetylglucosamine deacetylase / 3-hydroxyacyl-[acyl-carrier-protein] dehydratase: A0256_05940.
16) trans-Dec-2-enoyl-[acp] => Decanoyl-[acp]. Decanoyl-[acp] + NAD+ <=> trans-Dec-2-enoyl-[acp] + NADH + H+ (R04961, EC 1.3.1.9). Catalysed by enoyl-[acyl-carrier protein] reductase I: A0256_02380. Alternatively: Decanoyl-[acp] + NADP+ <=> trans-Dec-2-enoyl-[acp] + NADPH + H+ (R04962, EC 1.3.1.10, 1.3.1.104). Catalysed by enoyl-[acyl-carrier protein] reductase I: A0256_02380; enoyl-[acyl-carrier protein] reductase III: A0256_07540.
17) Decanoyl-[acp] + Malonyl-[acyl-carrier protein] => 3-Oxododecanoyl-[acp]. Decanoyl-[acp] + Malonyl-[acyl-carrier protein] <=> 3-Oxododecanoyl-[acp] + CO2 + Acyl-carrier protein (R04963, EC 2.3.1.179, 2.3.1.41). Catalysed by 3-oxoacyl-[acyl-carrier-protein] synthase I: A0256_07480; 3-oxoacyl-[acyl-carrier-protein] synthase II: A0256_02840, A0256_07490, A0256_07550, A0256_14945.
18) 3-Oxododecanoyl-[acp] => (3R)-3-Hydroxydodecanoyl-[acyl-carrier protein]. (3R)-3-Hydroxydodecanoyl-[acyl-carrier protein] + NADP+ <=> 3-Oxododecanoyl-[acp] + NADPH + H+ (R04964, EC 1.1.1.100). Catalysed by 3-oxoacyl-[acyl-carrier protein] reductase: A0256_00830, A0256_02790, A0256_10860, A0256_22195, A0256_23815, A0256_23885.
19) (3R)-3-Hydroxydodecanoyl-[acyl-carrier protein] => trans-Dodec-2-enoyl-[acp]. (3R)-3-Hydroxydodecanoyl-[acyl-carrier protein] <=> trans-Dodec-2-enoyl-[acp] + H2O (R04965, EC 4.2.1.59). Catalysed by 3-hydroxyacyl-[acyl-carrier-protein] dehydratase: A0256_07545, A0256_23825; UDP-3-O-[3-hydroxymyristoyl] N-acetylglucosamine deacetylase / 3-hydroxyacyl-[acyl-carrier-protein] dehydratase: A0256_05940.
20) trans-Dodec-2-enoyl-[acp] => Dodecanoyl-[acyl-carrier protein]. Dodecanoyl-[acyl-carrier protein] + NAD+ <=> trans-Dodec-2-enoyl-[acp] + NADH + H+ (R04724, EC 1.3.1.9). Catalysed by enoyl-[acyl-carrier protein] reductase I: A0256_02380. Alternatively: Dodecanoyl-[acyl-carrier protein] + NADP+ <=> trans-Dodec-2-enoyl-[acp] + NADPH + H+ (R04725, EC 1.3.1.10, 1.3.1.104). Catalysed by enoyl-[acyl-carrier protein] reductase I: A0256_02380; enoyl-[acyl-carrier protein] reductase III: A0256_07540.
21) Dodecanoyl-[acyl-carrier protein] + Malonyl-[acyl-carrier protein] => 3-Oxotetradecanoyl-[acp]. Dodecanoyl-[acyl-carrier protein] + Malonyl-[acyl-carrier protein] <=> 3-Oxotetradecanoyl-[acp] + CO2 + Acyl-carrier protein (R04726, EC 2.3.1.179, 2.3.1.41). Catalysed by 3-oxoacyl-[acyl-carrier-protein] synthase I: A0256_07480; 3-oxoacyl-[acyl-carrier-protein] synthase II: A0256_02840, A0256_07490, A0256_07550, A0256_14945.
22) 3-Oxotetradecanoyl-[acp] => (3R)-3-Hydroxytetradecanoyl-[acyl-carrier protein]. (3R)-3-Hydroxytetradecanoyl-[acyl-carrier protein] + NADP+ <=> 3-Oxotetradecanoyl-[acp] + NADPH + H+ (R04566, EC 1.1.1.100). Catalysed by 3-oxoacyl-[acyl-carrier protein] reductase: A0256_00830, A0256_02790, A0256_10860, A0256_22195, A0256_23815, A0256_23885.
23) (3R)-3-Hydroxytetradecanoyl-[acyl-carrier protein] => trans-Tetradec-2-enoyl-[acp]. (3R)-3-Hydroxytetradecanoyl-[acyl-carrier protein] <=> trans-Tetradec-2-enoyl-[acp] + H2O (R04568, EC 4.2.1.59). Catalysed by 3-hydroxyacyl-[acyl-carrier-protein] dehydratase: A0256_07545, A0256_23825; UDP-3-O-[3-hydroxymyristoyl] N-acetylglucosamine deacetylase / 3-hydroxyacyl-[acyl-carrier-protein] dehydratase: A0256_05940.
24) trans-Tetradec-2-enoyl-[acp] => Tetradecanoyl-[acp]. Tetradecanoyl-[acp] + NAD+ <=> trans-Tetradec-2-enoyl-[acp] + NADH + H+ (R04966, EC 1.3.1.9). Catalysed by enoyl-[acyl-carrier protein] reductase I: A0256_02380. Alternatively: Tetradecanoyl-[acp] + NADP+ <=> trans-Tetradec-2-enoyl-[acp] + NADPH + H+ (R04967, EC 1.3.1.10, 1.3.1.104). Catalysed by enoyl-[acyl-carrier protein] reductase I: A0256_02380; enoyl-[acyl-carrier protein] reductase III: A0256_07540.
25) Tetradecanoyl-[acp] + Malonyl-[acyl-carrier protein] => 3-Oxohexadecanoyl-[acp]. Tetradecanoyl-[acp] + Malonyl-[acyl-carrier protein] <=> 3-Oxohexadecanoyl-[acp] + CO2 + Acyl-carrier protein (R04968, EC 2.3.1.179, 2.3.1.41). Catalysed by 3-oxoacyl-[acyl-carrier-protein] synthase I: A0256_07480; 3-oxoacyl-[acyl-carrier-protein] synthase II: A0256_02840, A0256_07490, A0256_07550, A0256_14945.
26) 3-Oxohexadecanoyl-[acp] => (3R)-3-Hydroxypalmitoyl-[acyl-carrier protein]. (3R)-3-Hydroxypalmitoyl-[acyl-carrier protein] + NADP+ <=> 3-Oxohexadecanoyl-[acp] + NADPH + H+ (R04543, EC 1.1.1.100). Catalysed by 3-oxoacyl-[acyl-carrier protein] reductase: A0256_00830, A0256_02790, A0256_10860, A0256_22195, A0256_23815, A0256_23885.
27) (3R)-3-Hydroxypalmitoyl-[acyl-carrier protein] => trans-Hexadec-2-enoyl-[acp]. (3R)-3-Hydroxypalmitoyl-[acyl-carrier protein] <=> trans-Hexadec-2-enoyl-[acp] + H2O (R04544, EC 4.2.1.59). Catalysed by 3-hydroxyacyl-[acyl-carrier-protein] dehydratase: A0256_07545, A0256_23825; UDP-3-O-[3-hydroxymyristoyl] N-acetylglucosamine deacetylase / 3-hydroxyacyl-[acyl-carrier-protein] dehydratase: A0256_05940.
28) trans-Hexadec-2-enoyl-[acp] => Hexadecanoyl-[acp]. Hexadecanoyl-[acp] + NAD+ <=> trans-Hexadec-2-enoyl-[acp] + NADH + H+ (R04969, EC 1.3.1.9). Catalysed by enoyl-[acyl-carrier protein] reductase I: A0256_02380. Alternatively: Hexadecanoyl-[acp] + NADP+ <=> trans-Hexadec-2-enoyl-[acp] + NADPH + H+ (R04970, EC 1.3.1.10, 1.3.1.104). Catalysed by enoyl-[acyl-carrier protein] reductase I: A0256_02380; enoyl-[acyl-carrier protein] reductase III: A0256_07540.

[Fatty acid biosynthesis, initiation (module M00082, complete in this genome)]
1) Acetyl-CoA => Malonyl-CoA. ATP + Acetyl-CoA + HCO3- <=> ADP + Orthophosphate + Malonyl-CoA (R00742, EC 6.4.1.2). Catalysed by acetyl-CoA carboxylase, biotin carboxylase subunit: A0256_06170, A0256_18175; acetyl-CoA carboxylase carboxyl transferase subunit alpha: A0256_09870; acetyl-CoA carboxylase carboxyl transferase subunit beta: A0256_11815; acetyl-CoA carboxylase biotin carboxyl carrier protein: A0256_06165.
2) Malonyl-CoA => Malonyl-[acyl-carrier protein]. Malonyl-CoA + Acyl-carrier protein <=> CoA + Malonyl-[acyl-carrier protein] (R01626, EC 2.3.1.39). Catalysed by [acyl-carrier-protein] S-malonyltransferase: A0256_04265.
3) From the substrate of step 1: Acetyl-CoA => Acetyl-[acyl-carrier protein]. Reaction R01624. No gene is listed for this step.
4) Acetyl-[acyl-carrier protein] + Malonyl-[acyl-carrier protein] => Acetoacetyl-[acp]. Reaction R04355 (A0256_07480, A0256_02840, A0256_07490, A0256_07550, A0256_14945), as in step 1 of module M00083.
* Alternative to steps 3-4: Acetyl-CoA + Malonyl-[acyl-carrier protein] => Acetoacetyl-[acp]. Acetyl-CoA + Malonyl-[acyl-carrier protein] <=> Acetoacetyl-[acp] + CoA + CO2 (R10707, EC 2.3.1.180). Catalysed by 3-oxoacyl-[acyl-carrier-protein] synthase III: A0256_06160, A0256_07525.

[Further reactions]
* 3-Oxohexanoyl-CoA <=> Butanoyl-CoA + Acetyl-CoA. Acetyl-CoA + Butanoyl-CoA <=> CoA + 3-Oxohexanoyl-CoA (R01177, EC 2.3.1.9). Catalysed by acetyl-CoA C-acetyltransferase: A0256_17840.
* Acetoacetyl-CoA <=> Acetyl-CoA. 2 Acetyl-CoA <=> CoA + Acetoacetyl-CoA (R00238, EC 2.3.1.9). Catalysed by acetyl-CoA C-acetyltransferase: A0256_17840.
* Hexadecanoic acid => Palmitoyl-CoA. ATP + Hexadecanoic acid + CoA <=> AMP + Palmitoyl-CoA + Diphosphate (R01280, EC 6.2.1.3). Catalysed by long-chain-fatty-acid---CoA ligase: A0256_16285.
* Hexadecanoyl-[acp] => 3-Oxostearoyl-[acp]. Hexadecanoyl-[acp] + Malonyl-[acyl-carrier protein] <=> 3-Oxostearoyl-[acp] + Acyl-carrier protein + CO2 (R07762, EC 2.3.1.179, 2.3.1.41). Catalysed by 3-oxoacyl-[acyl-carrier-protein] synthase I: A0256_07480; 3-oxoacyl-[acyl-carrier-protein] synthase II: A0256_02840, A0256_07490, A0256_07550, A0256_14945.
* 3-Oxostearoyl-[acp] => (3R)-3-Hydroxyoctadecanoyl-[acyl-carrier protein]. 3-Oxostearoyl-[acp] + NADPH + H+ <=> (3R)-3-Hydroxyoctadecanoyl-[acyl-carrier protein] + NADP+ (R07763, EC 1.1.1.100). Catalysed by 3-oxoacyl-[acyl-carrier protein] reductase: A0256_00830, A0256_02790, A0256_10860, A0256_22195, A0256_23815, A0256_23885.
* (3R)-3-Hydroxyoctadecanoyl-[acyl-carrier protein] => (2E)-Octadecenoyl-[acp]. (3R)-3-Hydroxyoctadecanoyl-[acyl-carrier protein] <=> (2E)-Octadecenoyl-[acp] + H2O (R07764, EC 2.3.1.-, 4.2.1.-). Catalysed by 3-hydroxyacyl-[acyl-carrier-protein] dehydratase: A0256_07545, A0256_23825.
* (2E)-Octadecenoyl-[acp] => Octadecanoyl-[acyl-carrier protein]. (2E)-Octadecenoyl-[acp] + NADH + H+ <=> Octadecanoyl-[acyl-carrier protein] + NAD+ (R07765, EC 1.3.1.9). Catalysed by enoyl-[acyl-carrier protein] reductase I: A0256_02380.
* Links Octadecanoyl-[acyl-carrier protein] and Oleoyl-[acyl-carrier protein]. Octadecanoyl-[acyl-carrier protein] + 2 Reduced ferredoxin + Oxygen + 2 H+ <=> Oleoyl-[acyl-carrier protein] + 2 Oxidized ferredoxin + 2 H2O (R03370, EC 1.14.19.2). Catalysed by acyl-[acyl-carrier protein] desaturase: A0256_03930.
* Links Stearoyl-CoA and Oleoyl-CoA. Stearoyl-CoA + 2 Ferrocytochrome b5 + Oxygen + 2 H+ <=> Oleoyl-CoA + 2 Ferricytochrome b5 + 2 H2O (R02222, EC 1.14.19.1). Catalysed by stearoyl-CoA desaturase (Delta-9 desaturase): A0256_02920.

[Modules complete in this genome]
* beta-Oxidation, acyl-CoA synthesis (M00086)
* Fatty acid biosynthesis, initiation (M00082)
* Fatty acid biosynthesis, elongation (M00083)
